Purine metabolism in an organism or community that the file does not name
Subsystem of NL_bin_18_pep (JianfengLiu1/Biohydrogen_GEMs_iMeta), a genome-scale metabolic model of an organism or community that the file does not name. It holds 10 reactions and 6 genes.
The model file names no subsystems; reactions are grouped by the subsystem or pathway that their identifiers have in BiGG, VMH, KEGG or MetaCyc, so a group may be only a fragment of its pathway.

- DGDP + H+ + Phosphoenolpyruvate → DGTP + Pyruvate in the cytosol. DGTP:pyruvate 2-O-phosphotransferase, cytosol (EC 2.7.1.40), encoded by NL_bin_18_GM001085.
- ATP + Reduced FMN → DATP + FMN C17H19N4O9P + H2O in the cytosol. ANTDR, encoded by NL_bin_18_GM000823.
- ADP + ATP + 4 H+ → P1,P3-Bis(5-adenosyl) triphosphate + Diphosphate in the cytosol. AP3S, encoded by NL_bin_18_GM000061.
- H2O + P1,P3-Bis(5-adenosyl) triphosphate → ADP + AMP + 5 H+ in the cytosol. TPHAP, no gene assigned.
- Allantoate + H2O ⇌ (-)-Ureidoglycolate + Urea in the cytosol. ATAH_1, encoded by NL_bin_18_GM001223.
- ATP + GTP + 6 H+ → AMP + PppGpp in the cytosol. GDPDPKE, encoded by NL_bin_18_GM000236.
- H2O + PppGpp → GTP + 7 H+ + Diphosphate in the cytosol. PPGPPDPE, encoded by NL_bin_18_GM000236.
- ATP + IDP ⇌ ADP + ITP in the cytosol. Nucleoside diphosphate kinase  ATPIDP (EC 2.7.4.6), encoded by NL_bin_18_GM000368.
- Reduced FMN + GTP → DGTP + FMN C17H19N4O9P + H2O in the cytosol. RNTR2_2, encoded by NL_bin_18_GM000823.
- DADP + H+ + Phosphoenolpyruvate → DATP + Pyruvate in the cytosol. DATP:pyruvate O2-phosphotransferase Purine metabolism EC:2.7.1.40, encoded by NL_bin_18_GM001085.